Synthesis and degradation of ketone bodies in Francisella tularensis subsp. holarctica (strain LVS)
Subsystem of Path2Models BMID000000140228, a genome-scale metabolic model of Francisella tularensis subsp. holarctica (strain LVS). It holds 2 reactions and 2 genes.
The model assigns no subsystems; reactions are grouped by the KEGG pathway of their KEGG reaction, so a group may be only a fragment of its pathway. Arrows are two-way because the pipeline did not curate directions.

1. (R)-3-Hydroxybutanoate:NAD+ oxidoreductase (MNXR943_i), EC 1.1.1.30
   (R)-3-hydroxybutanoate + NAD(+) ⇌ H(+) + NADH(2-) + acetoacetate  (intracellular)
   Genes: FTL_1281

2. Acetoacetate carboxy-lyase (acetone-forming) (MNXR472_i), EC 4.1.1.4
   H(+) + acetoacetate ⇌ CO(2) + acetone  (intracellular)
   Genes: FTL_1279

Genes: FTL_1279, FTL_1281